Pathway: Microbial metabolism in diverse environments - Streptomyces bingchenggensis (part 2 of 3)
KEGG pathway sbh01120
Organism: Streptomyces bingchenggensis (Prokaryotes > Bacteria > Actinomycetota > Streptomyces)
Projected from a reference pathway through KEGG orthologs, so not all of it need apply to this organism.

## Further reactions
* 3-Hydroxypropionyl-CoA <=> Propenoyl-CoA. 3-Hydroxypropionyl-CoA <=> Propenoyl-CoA + H2O (R03045, EC 4.2.1.17). Catalysed by enoyl-CoA hydratase: echA3, echA6; 3-hydroxyacyl-CoA dehydrogenase / enoyl-CoA hydratase / 3-hydroxybutyryl-CoA epimerase: SBI_02642.
* Propanoyl-CoA <=> (S)-Methylmalonyl-CoA. ATP + Propanoyl-CoA + HCO3- <=> ADP + Orthophosphate + (S)-Methylmalonyl-CoA (R01859, EC 6.4.1.3). Catalysed by acetyl-CoA/propionyl-CoA/long-chain acyl-CoA carboxylase, biotin carboxylase, biotin carboxyl carrier protein: SBI_04611, SBI_06761; propionyl-CoA/long-chain acyl-CoA carboxylase carboxyl transferase subunit: SBI_04601; acyl-CoA carboxylase epsilon subunit: SBI_04602.
* (S)-Methylmalonyl-CoA <=> (R)-Methylmalonyl-CoA. (R)-Methylmalonyl-CoA <=> (S)-Methylmalonyl-CoA (R02765, EC 5.1.99.1). Catalysed by methylmalonyl-CoA/ethylmalonyl-CoA epimerase: SBI_03754.
* (R)-Methylmalonyl-CoA <=> Succinyl-CoA (R00833, EC 5.4.99.2). Catalysed by methylmalonyl-CoA mutase: SBI_01774, SBI_01775; methylmalonyl-CoA mutase, N-terminal domain: SBI_04700.
* Crotonoyl-CoA <=> (2S)-Ethylmalonyl-CoA. (2S)-Ethylmalonyl-CoA + NADP+ <=> Crotonoyl-CoA + CO2 + NADPH + H+ (R09291, EC 1.3.1.85). Catalysed by crotonyl-CoA carboxylase/reductase: SBI_01373.
* (2S)-Ethylmalonyl-CoA <=> (2R)-Ethylmalonyl-CoA (R09979, EC 5.1.99.1). Catalysed by methylmalonyl-CoA/ethylmalonyl-CoA epimerase: SBI_03754.
* (2R)-Ethylmalonyl-CoA <=> (2S)-Methylsuccinyl-CoA (R09292, EC 5.4.99.63). Catalysed by ethylmalonyl-CoA mutase: SBI_02837.
* L-2-Aminoadipate 6-semialdehyde <=> L-2-Aminoadipate (R13037). Catalysed by L-aminoadipate-semialdehyde dehydrogenase: SBI_00463.
* Glycine <=> L-Serine. 5,10-Methylenetetrahydrofolate + Glycine + H2O <=> Tetrahydrofolate + L-Serine (R00945, EC 2.1.2.1). Catalysed by glycine hydroxymethyltransferase: SBI_01554, glyA (SBI_03616), SBI_03786, glyA (SBI_04724).
* Hydroxypyruvate <=> D-Glycerate. D-Glycerate + NAD+ <=> Hydroxypyruvate + NADH + H+ (R01388, EC 1.1.1.26). Catalysed by glyoxylate reductase: SBI_05194.
* D-Glycerate <=> 2-Phospho-D-glycerate. D-Glycerate + ATP <=> 2-Phospho-D-glycerate + ADP (R08572, EC 2.7.1.165). Catalysed by glycerate 2-kinase: SBI_01819, SBI_02842.
* 2-Phospho-D-glycerate <=> Phosphoenolpyruvate. 2-Phospho-D-glycerate <=> Phosphoenolpyruvate + H2O (R00658, EC 4.2.1.11). Catalysed by enolase 1/2/3: eno (SBI_04562).
* 4-Methylbenzyl alcohol <=> p-Tolualdehyde. 4-Methylbenzyl alcohol + NAD+ <=> p-Tolualdehyde + NADH + H+ (R05282, EC 1.1.1.90). Catalysed by aryl-alcohol dehydrogenase: SBI_00628.
* 2-Methylbenzyl alcohol <=> 2-Methylbenzaldehyde. 2-Methylbenzyl alcohol + NAD+ <=> 2-Methylbenzaldehyde + NADH + H+ (R05348, EC 1.1.1.90). Catalysed by aryl-alcohol dehydrogenase: SBI_00628.
* 3-Methylbenzyl alcohol <=> 3-Methylbenzaldehyde. 3-Methylbenzyl alcohol + NAD+ <=> 3-Methylbenzaldehyde + NADH + H+ (R05347, EC 1.1.1.90). Catalysed by aryl-alcohol dehydrogenase: SBI_00628.
* Acetate <=> Acetyl-CoA. ATP + Acetate + CoA <=> AMP + Diphosphate + Acetyl-CoA (R00235, EC 6.2.1.1). Catalysed by acetyl-CoA synthetase: SBI_00994, SBI_02959, SBI_05828.
* 10-Formyltetrahydrofolate <=> 5,10-Methenyltetrahydrofolate. 5,10-Methenyltetrahydrofolate + H2O <=> 10-Formyltetrahydrofolate + H+ (R01655, EC 3.5.4.9). Catalysed by methylenetetrahydrofolate dehydrogenase (NADP+) / methenyltetrahydrofolate cyclohydrolase: folD (SBI_04754), SBI_04823, SBI_06972.
* 5,10-Methenyltetrahydrofolate <=> 5,10-Methylenetetrahydrofolate. 5,10-Methylenetetrahydrofolate + NADP+ <=> 5,10-Methenyltetrahydrofolate + NADPH (R01220, EC 1.5.1.5). Catalysed by methylenetetrahydrofolate dehydrogenase (NADP+) / methenyltetrahydrofolate cyclohydrolase: folD, SBI_04823, SBI_06972.
* 5,10-Methylenetetrahydrofolate <=> 5-Methyltetrahydrofolate. 5-Methyltetrahydrofolate + NAD+ <=> 5,10-Methylenetetrahydrofolate + NADH + H+ (R07168, EC 1.5.1.54). Catalysed by methylenetetrahydrofolate reductase (NADH): SBI_07859.
* Maleic acid <=> Fumarate (R01087, EC 5.2.1.1). Catalysed by maleate isomerase: SBI_06829, SBI_08672.
* (2R)-O-Phospho-3-sulfolactate <=> (2R)-3-Sulfolactate. (2R)-O-Phospho-3-sulfolactate + H2O <=> (2R)-3-Sulfolactate + Orthophosphate (R05789, EC 3.1.3.71). Catalysed by 2-phosphosulfolactate phosphatase: SBI_00626.
* (2R)-3-Sulfolactate <=> 3-Sulfopyruvate. (2R)-3-Sulfolactate + NAD+ <=> 3-Sulfopyruvate + NADH + H+ (R07136, EC 1.1.1.37). Catalysed by malate dehydrogenase: SBI_04749.
* D-Galactonate <=> 2-Dehydro-3-deoxy-D-galactonate. D-Galactonate <=> 2-Dehydro-3-deoxy-D-galactonate + H2O (R03033, EC 4.2.1.6). Catalysed by galactonate dehydratase: SBI_01326, SBI_01826, SBI_07436.
* 5-Carboxymethyl-2-hydroxymuconate <=> 5-Carboxy-2-oxohept-3-enedioate (R04379, EC 5.3.3.10). Catalysed by 5-carboxymethyl-2-hydroxymuconate isomerase: SBI_07763.
* 2,3-Dihydroxy-p-cumate <=> 2-Hydroxy-3-carboxy-6-oxo-7-methylocta-2,4-dienoate. 2,3-Dihydroxy-p-cumate + Oxygen <=> 2-Hydroxy-3-carboxy-6-oxo-7-methylocta-2,4-dienoate (R05248, EC 1.13.11.-). Catalysed by 2,3-dihydroxy-p-cumate/2,3-dihydroxybenzoate 3,4-dioxygenase: SBI_01530.
* 2-Hydroxy-3-carboxy-6-oxo-7-methylocta-2,4-dienoate <=> 2-Hydroxy-6-oxo-7-methylocta-2,4-dienoate. 2-Hydroxy-3-carboxy-6-oxo-7-methylocta-2,4-dienoate <=> 2-Hydroxy-6-oxo-7-methylocta-2,4-dienoate + CO2 (R05377, EC 4.1.1.-). Catalysed by HCOMODA/2-hydroxy-3-carboxy-muconic semialdehyde decarboxylase: SBI_01527.
* 3-Oxopropanoate <=> Acetyl-CoA. 3-Oxopropanoate + CoA + NAD+ <=> Acetyl-CoA + CO2 + NADH + H+ (R00705, EC 1.2.1.18, 1.2.1.27). Catalysed by malonate-semialdehyde dehydrogenase (acetylating) / methylmalonate-semialdehyde dehydrogenase: SBI_00592, SBI_00797, SBI_07024.
* 3-Oxopropanoate <=> Acetyl-CoA. 3-Oxopropanoate + CoA + NADP+ <=> Acetyl-CoA + CO2 + NADPH + H+ (R00706, EC 1.2.1.18). Catalysed by malonate-semialdehyde dehydrogenase (acetylating) / methylmalonate-semialdehyde dehydrogenase: SBI_00592, SBI_00797, SBI_07024.
* D-Fructose 6-phosphate <=> D-Fructose 1,6-bisphosphate. ATP + D-Fructose 6-phosphate <=> ADP + D-Fructose 1,6-bisphosphate (R00756, EC 2.7.1.11). Catalysed by ATP-dependent phosphofructokinase / diphosphate-dependent phosphofructokinase: pfkA1 (SBI_03731), pfkA2 (SBI_05228), pfkA3 (SBI_07843), pfkA4 (SBI_08890).
* Benzyl alcohol <=> Benzaldehyde. Benzyl alcohol + NAD+ <=> Benzaldehyde + NADH + H+ (R01763, EC 1.1.1.90). Catalysed by aryl-alcohol dehydrogenase: SBI_00628.
* Thiosulfate <=> Tetrathionate. 2 Thiosulfate + Decylubiquinone <=> Tetrathionate + Decylubiquinol (R07177, EC 1.8.5.2). Catalysed by thiosulfate dehydrogenase (quinone) large subunit: SBI_04788, SBI_06295.
* (Z)-But-2-ene-1,2,3-tricarboxylate <=> (2S,3R)-3-Hydroxybutane-1,2,3-tricarboxylate. (2S,3R)-3-Hydroxybutane-1,2,3-tricarboxylate <=> (Z)-But-2-ene-1,2,3-tricarboxylate + H2O (R04425, EC 4.2.1.99). Catalysed by aconitate hydratase A / 2-methylisocitrate dehydratase: SBI_03189.
* Acetaldehyde <=> Acetate. Acetaldehyde + NAD+ + H2O <=> Acetate + NADH + H+ (R00710, EC 1.2.1.3). Catalysed by aldehyde dehydrogenase (NAD+): SBI_04639, SBI_05901, SBI_07593, SBI_08648.
* Acetate <=> Acetyl-CoA. ATP + Acetate + CoA <=> ADP + Acetyl-CoA + Orthophosphate (R00229, EC 6.2.1.13). Catalysed by acetate---CoA ligase (ADP-forming): SBI_06293.
* Acetaldehyde <=> Acetate. Acetaldehyde + NADP+ + H2O <=> Acetate + NADPH + H+ (R00711, EC 1.2.1.-). Catalysed by aldehyde dehydrogenase: SBI_02310.
* Glycolate <=> Glyoxylate. Glycolate + Oxygen <=> Glyoxylate + Hydrogen peroxide (R00475, EC 1.1.3.15). Catalysed by glycolate dehydrogenase FAD-linked subunit: SBI_06655.
* Glycolate <=> Glyoxylate. Glycolate + Acceptor <=> Glyoxylate + Reduced acceptor (R00476, EC 1.1.99.14). Catalysed by glycolate dehydrogenase FAD-linked subunit: SBI_06655.
* Glycolate <=> Glyoxylate. Glycolate + NAD+ <=> Glyoxylate + NADH + H+ (R00717, EC 1.1.1.26). Catalysed by glyoxylate reductase: SBI_05194.
* Fumarate + Acetoacetate <=> 4-Fumarylacetoacetate. Acetoacetate + Fumarate <=> 4-Fumarylacetoacetate + H2O (R01364, EC 3.7.1.2). Catalysed by fumarylacetoacetase: SBI_06115.
* (S)-Malate <=> Glyoxylate. (S)-Malate + CoA <=> Acetyl-CoA + H2O + Glyoxylate (R00472, EC 2.3.3.9). Catalysed by malate synthase: SBI_02941.
* Pyruvate <=> Phosphoenolpyruvate. ATP + Pyruvate <=> ADP + Phosphoenolpyruvate (R00200, EC 2.7.1.40). Catalysed by pyruvate kinase: pykA1 (SBI_03734), pykA2 (SBI_07970).
* Phosphoenolpyruvate <=> Enolpyruvoyl-2-diphospho-5'-guanosine. Phosphoenolpyruvate + GTP <=> Enolpyruvoyl-2-diphospho-5'-guanosine + Diphosphate (R12646, EC 2.7.7.105). Catalysed by 2-phospho-L-lactate/phosphoenolpyruvate guanylyltransferase: SBI_03506.
* Enolpyruvoyl-2-diphospho-5'-guanosine + 7,8-Didemethyl-8-hydroxy-5-deazariboflavin <=> Dehydro coenzyme F420-0. Enolpyruvoyl-2-diphospho-5'-guanosine + 7,8-Didemethyl-8-hydroxy-5-deazariboflavin <=> GMP + Dehydro coenzyme F420-0 (R12648, EC 2.7.8.28). Catalysed by LPPG:FO 2-phospho-L-lactate transferase: SBI_04465.
* Dehydro coenzyme F420-0 <=> Coenzyme F420-0. Coenzyme F420-0 + FMN <=> Dehydro coenzyme F420-0 + Reduced FMN (R12720, EC 1.3.8.17). Catalysed by dehydro coenzyme F420 reductase / coenzyme F420-0:L-glutamate ligase / coenzyme F420-1:gamma-L-glutamate ligase: SBI_04466.
* Pyruvate <=> Acetyl-CoA. Pyruvate + CoA + NAD+ <=> Acetyl-CoA + CO2 + NADH + H+ (R00209, EC 1.2.1.104). Catalysed by pyruvate dehydrogenase E1 component: aceE (SBI_07474), aceE1 (SBI_07787); dihydrolipoyl dehydrogenase: lpdA1 (SBI_03053), lpdA2 (SBI_07790), lpdA3 (SBI_09038); pyruvate dehydrogenase E2 component (dihydrolipoyllysine-residue acetyltransferase): sucB (SBI_07789).
* Pyruvate + Succinate semialdehyde <=> 2,4-Dihydroxyhept-2-enedioate. Succinate semialdehyde + Pyruvate <=> 2,4-Dihydroxyhept-2-enedioate (R01647, EC 4.1.2.52). Catalysed by 4-hydroxy-2-oxoheptanedioate aldolase: SBI_00428, SBI_02152.
* Succinate semialdehyde <=> Succinate. Succinate semialdehyde + NAD+ + H2O <=> Succinate + NADH + H+ (R00713, EC 1.2.1.16, 1.2.1.24). Catalysed by succinate-semialdehyde dehydrogenase / glutarate-semialdehyde dehydrogenase: SBI_00393, SBI_00432, gabD2; succinate-semialdehyde dehydrogenase: SBI_07211.
* Succinate semialdehyde <=> Succinate. Succinate semialdehyde + NADP+ + H2O <=> Succinate + NADPH + H+ (R00714, EC 1.2.1.16, 1.2.1.79). Catalysed by succinate-semialdehyde dehydrogenase / glutarate-semialdehyde dehydrogenase: SBI_00393, SBI_00432, gabD2; succinate-semialdehyde dehydrogenase: SBI_07211.
* (S)-3-Hydroxybutanoyl-CoA <=> Acetoacetyl-CoA. (S)-3-Hydroxybutanoyl-CoA + NADP+ <=> Acetoacetyl-CoA + NADPH + H+ (R01976, EC 1.1.1.157). Catalysed by 3-hydroxybutyryl-CoA dehydrogenase: SBI_01377, SBI_02513, SBI_02832, SBI_03766, SBI_05427, ozmG, SBI_09848.
* 2-Hydroxymuconate semialdehyde <=> 3-Carboxy-2-hydroxymuconate semialdehyde. 2-Hydroxymuconate semialdehyde + CO2 <=> 3-Carboxy-2-hydroxymuconate semialdehyde (R02763, EC 4.1.1.-). Catalysed by HCOMODA/2-hydroxy-3-carboxy-muconic semialdehyde decarboxylase: SBI_01527.
* 4-Methylcatechol <=> 3-Methyl-cis,cis-hexadienedioate. 4-Methylcatechol + Oxygen <=> 3-Methyl-cis,cis-hexadienedioate (R05299, EC 1.13.11.1). Catalysed by catechol 1,2-dioxygenase: SBI_09692.
* 3-Methyl-cis,cis-hexadienedioate <=> 3-Methylmuconolactone (R09229, EC 5.5.1.1). Catalysed by muconate cycloisomerase: SBI_00699.
* Oxaloacetate <=> Phosphoenolpyruvate. GTP + Oxaloacetate <=> GDP + Phosphoenolpyruvate + CO2 (R00431, EC 4.1.1.32). Catalysed by phosphoenolpyruvate carboxykinase (GTP): SBI_04261.
* Oxaloacetate <=> Phosphoenolpyruvate. ITP + Oxaloacetate <=> IDP + Phosphoenolpyruvate + CO2 (R00726, EC 4.1.1.32). Catalysed by phosphoenolpyruvate carboxykinase (GTP): SBI_04261.
* Adipate semialdehyde <=> Adipate. Adipate semialdehyde + NADP+ + H2O <=> Adipate + NADPH + H+ (R05099, EC 1.2.1.4). Catalysed by NADP-dependent aldehyde dehydrogenase: SBI_08125.
* L-Glutamate <=> L-Glutamine. 2 L-Glutamate + NADP+ <=> L-Glutamine + 2-Oxoglutarate + NADPH + H+ (R00114, EC 1.4.1.13). Catalysed by glutamate synthase (NADPH) large chain: gltB; glutamate synthase (NADPH) small chain: gltD, SBI_09043.
* L-Glutamate <=> 2-Oxoglutarate. L-Glutamate + NAD+ + H2O <=> 2-Oxoglutarate + Ammonia + NADH + H+ (R00243, EC 1.4.1.2, 1.4.1.3). Catalysed by glutamate dehydrogenase (NAD(P)+): SBI_07533; glutamate dehydrogenase: SBI_06507.
* 2-Oxoglutarate <=> Succinyl-CoA. 2-Oxoglutarate + CoA + NAD+ <=> Succinyl-CoA + CO2 + NADH + H+ (R08549, EC 1.2.1.105). Catalysed by dihydrolipoyl dehydrogenase: lpdA1, lpdA2, lpdA3; multifunctional 2-oxoglutarate metabolism enzyme: kgd (SBI_03883).
* L-Glutamate <=> 4-Aminobutanoate. L-Glutamate <=> 4-Aminobutanoate + CO2 (R00261, EC 4.1.1.15). Catalysed by glutamate decarboxylase: SBI_05911.
* 4-Aminobutanoate <=> Succinate semialdehyde. 4-Aminobutanoate + 2-Oxoglutarate <=> Succinate semialdehyde + L-Glutamate (R01648, EC 2.6.1.19). Catalysed by 4-aminobutyrate aminotransferase: SBI_00434, SBI_02886; 4-aminobutyrate aminotransferase / (S)-3-amino-2-methylpropionate transaminase / 5-aminovalerate transaminase: SBI_03429.
* L-Glutamate <=> L-Glutamyl-tRNA(Glu). tRNA(Glu) + L-Glutamate + ATP <=> L-Glutamyl-tRNA(Glu) + Diphosphate + AMP (R05578, EC 6.1.1.17). Catalysed by glutamyl-tRNA synthetase: gltX (SBI_03515).
* L-Glutamyl-tRNA(Glu) <=> (S)-4-Amino-5-oxopentanoate. L-Glutamyl-tRNA(Glu) + NADPH + H+ <=> (S)-4-Amino-5-oxopentanoate + tRNA(Glu) + NADP+ (R04109, EC 1.2.1.70). Catalysed by glutamyl-tRNA reductase: hemA (SBI_06010).
* (S)-4-Amino-5-oxopentanoate <=> 5-Aminolevulinate. 5-Aminolevulinate <=> (S)-4-Amino-5-oxopentanoate (R02272, EC 5.4.3.8). Catalysed by glutamate-1-semialdehyde 2,1-aminomutase: SBI_06062, SBI_09562.
* 5-Aminolevulinate <=> Porphobilinogen. 2 5-Aminolevulinate <=> Porphobilinogen + 2 H2O (R00036, EC 4.2.1.24). Catalysed by porphobilinogen synthase: hemB (SBI_06013).
* Porphobilinogen <=> Hydroxymethylbilane. 4 Porphobilinogen + H2O <=> Hydroxymethylbilane + 4 Ammonia (R00084, EC 2.5.1.61). Catalysed by hydroxymethylbilane synthase: SBI_02854, hemC (SBI_06011).
* Hydroxymethylbilane <=> Uroporphyrinogen III. Hydroxymethylbilane <=> Uroporphyrinogen III + H2O (R03165, EC 4.2.1.75). Catalysed by uroporphyrinogen-III synthase: SBI_06554; uroporphyrinogen III methyltransferase / synthase: hemD (SBI_06012).
* Uroporphyrinogen III <=> Precorrin 2. 2 S-Adenosyl-L-methionine + Uroporphyrinogen III <=> 2 S-Adenosyl-L-homocysteine + Precorrin 2 (R03194, EC 2.1.1.107). Catalysed by uroporphyrin-III C-methyltransferase / precorrin-2 dehydrogenase / sirohydrochlorin ferrochelatase: SBI_02447; uroporphyrinogen III methyltransferase / synthase: hemD.
* Precorrin 2 <=> Sirohydrochlorin. Precorrin 2 + NAD+ <=> Sirohydrochlorin + NADH + H+ (R03947, EC 1.3.1.76). Catalysed by uroporphyrin-III C-methyltransferase / precorrin-2 dehydrogenase / sirohydrochlorin ferrochelatase: SBI_02447.
* 3-Phospho-D-glycerate <=> 3-Phosphonooxypyruvate. 3-Phospho-D-glycerate + NAD+ <=> 3-Phosphonooxypyruvate + NADH + H+ (R01513, EC 1.1.1.95). Catalysed by D-3-phosphoglycerate dehydrogenase / 2-oxoglutarate reductase: serA (SBI_03554), SBI_03999.
* D-Fructose 6-phosphate <=> D-Erythrose 4-phosphate. D-Fructose 6-phosphate + Orthophosphate <=> Acetyl phosphate + D-Erythrose 4-phosphate + H2O (R00761, EC 4.1.2.22). Catalysed by xylulose-5-phosphate/fructose-6-phosphate phosphoketolase: SBI_09301.
* D-Fructose 6-phosphate <=> D-Fructose 1,6-bisphosphate. Diphosphate + D-Fructose 6-phosphate <=> Orthophosphate + D-Fructose 1,6-bisphosphate (R00764, EC 2.7.1.90). Catalysed by ATP-dependent phosphofructokinase / diphosphate-dependent phosphofructokinase: pfkA1, pfkA2, pfkA3, pfkA4.
* D-Ribose 5-phosphate <=> 5-Phospho-alpha-D-ribose 1-diphosphate. ATP + D-Ribose 5-phosphate <=> AMP + 5-Phospho-alpha-D-ribose 1-diphosphate (R01049, EC 2.7.6.1). Catalysed by ribose-phosphate pyrophosphokinase: prsA (SBI_04347).
* L-Serine <=> 5,10-Methylenetetrahydromethanopterin. L-Serine + 5,6,7,8-Tetrahydromethanopterin <=> 5,10-Methylenetetrahydromethanopterin + Glycine + H2O (R09099, EC 2.1.2.1). Catalysed by glycine hydroxymethyltransferase: SBI_01554, glyA, SBI_03786.
* 2-Phospho-D-glycerate <=> 3-Phospho-D-glycerate (R01518, EC 5.4.2.11). Catalysed by 2,3-bisphosphoglycerate-dependent phosphoglycerate mutase: gpmA (SBI_05003).
* alpha-D-Glucose 6-phosphate <=> beta-D-Fructose 6-phosphate (R02740, EC 5.3.1.9). Catalysed by glucose-6-phosphate isomerase: pgi.
* Homogentisate <=> 4-Maleylacetoacetate. Homogentisate + Oxygen <=> 4-Maleylacetoacetate (R02519, EC 1.13.11.5). Catalysed by homogentisate 1,2-dioxygenase: SBI_08363, SBI_08675.
* Benzene-1,2,4-triol <=> 2-Maleylacetate. Benzene-1,2,4-triol + Oxygen <=> 2-Maleylacetate (R03891, EC 1.13.11.37). Catalysed by hydroxyquinol 1,2-dioxygenase: SBI_00376.
* Benzene-1,2,4-triol <=> 3-Hydroxy-cis,cis-muconate. Benzene-1,2,4-triol + Oxygen <=> 3-Hydroxy-cis,cis-muconate (R04061, EC 1.13.11.37). Catalysed by hydroxyquinol 1,2-dioxygenase: SBI_00376.
* Maleylpyruvate <=> 3-Fumarylpyruvate (R03868, EC 5.2.1.4). Catalysed by maleylpyruvate isomerase: SBI_01082, SBI_08020, SBI_09429.
* 4-Hydroxybenzoate <=> Phenol. 4-Hydroxybenzoate <=> Phenol + CO2 (R01238, EC 4.1.1.61). Catalysed by flavin prenyltransferase: ubiD (SBI_06074).
* 3,4-Dihydroxybenzoate <=> 3-Carboxy-cis,cis-muconate. 3,4-Dihydroxybenzoate + Oxygen <=> 3-Carboxy-cis,cis-muconate (R01631, EC 1.13.11.3). Catalysed by protocatechuate 3,4-dioxygenase, alpha subunit: SBI_07269; protocatechuate 3,4-dioxygenase, beta subunit: SBI_07270.
* Formate <=> CO2. Formate + NAD+ <=> H+ + CO2 + NADH (R00519, EC 1.17.1.9). Catalysed by formate dehydrogenase subunit gamma: SBI_08393.
* 4-Hydroxybenzoate <=> 3,4-Dihydroxybenzoate. 4-Hydroxybenzoate + Oxygen + NADPH + H+ <=> 3,4-Dihydroxybenzoate + NADP+ + H2O (R01298, EC 1.14.13.2). Catalysed by p-hydroxybenzoate 3-monooxygenase: SBI_03082.
* 2,3-Dihydroxybenzoate <=> 3-Carboxy-2-hydroxymuconate semialdehyde. 2,3-Dihydroxybenzoate + Oxygen <=> 3-Carboxy-2-hydroxymuconate semialdehyde (R01507, EC 1.13.11.14). Catalysed by 2,3-dihydroxy-p-cumate/2,3-dihydroxybenzoate 3,4-dioxygenase: SBI_01530.
* S-(Hydroxymethyl)glutathione <=> S-Formylglutathione. S-(Hydroxymethyl)glutathione + NAD+ <=> S-Formylglutathione + NADH + H+ (R06983, EC 1.1.1.284). Catalysed by S-(hydroxymethyl)glutathione dehydrogenase / alcohol dehydrogenase: SBI_07618.
* 2,6-Dihydroxypyridine <=> 2,3,6-Trihydroxypyridine. 2,6-Dihydroxypyridine + Oxygen + NADH + H+ <=> 2,3,6-Trihydroxypyridine + NAD+ + H2O (R04130, EC 1.14.13.10). Catalysed by 2,6-dihydroxypyridine 3-monooxygenase: SBI_01580.
* D-Gluconic acid <=> 6-Phospho-D-gluconate. ATP + D-Gluconic acid <=> ADP + 6-Phospho-D-gluconate (R01737, EC 2.7.1.12). Catalysed by gluconokinase: SBI_04684.
* 2-Dehydro-3-deoxy-D-gluconate <=> (4S)-4,6-Dihydroxy-2,5-dioxohexanoate. 2-Dehydro-3-deoxy-D-gluconate + NAD+ <=> (4S)-4,6-Dihydroxy-2,5-dioxohexanoate + NADH + H+ (R01542, EC 1.1.1.127). Catalysed by 2-dehydro-3-deoxy-D-gluconate 5-dehydrogenase: SBI_09932.
* L-Aspartate 4-semialdehyde <=> (2S,4S)-4-Hydroxy-2,3,4,5-tetrahydrodipicolinate. L-Aspartate 4-semialdehyde + Pyruvate <=> (2S,4S)-4-Hydroxy-2,3,4,5-tetrahydrodipicolinate + H2O (R10147, EC 4.3.3.7). Catalysed by 4-hydroxy-tetrahydrodipicolinate synthase: SBI_01549, SBI_02646, dapA (SBI_03361), dapA5 (SBI_08058), dapA3 (SBI_08105).
* L-2,4-Diaminobutanoate <=> 1,3-Diaminopropane. L-2,4-Diaminobutanoate <=> 1,3-Diaminopropane + CO2 (R07650, EC 4.1.1.86). Catalysed by L-2,4-diaminobutyrate decarboxylase: SBI_06456, SBI_07966.
* Ectoine <=> 5-Hydroxyectoine. Ectoine + 2-Oxoglutarate + Oxygen <=> 5-Hydroxyectoine + Succinate + CO2 (R08050, EC 1.14.11.55). Catalysed by ectoine hydroxylase: ectD (SBI_08130).
* 3-Hydroxypimeloyl-CoA <=> 3-Oxopimeloyl-CoA. 3-Hydroxypimeloyl-CoA + NAD+ <=> 3-Oxopimeloyl-CoA + NADH + H+ (R05305, EC 1.1.1.35). Catalysed by 3-hydroxyacyl-CoA dehydrogenase / enoyl-CoA hydratase / 3-hydroxybutyryl-CoA epimerase: SBI_02642.
* 3-Oxopimeloyl-CoA <=> Glutaryl-CoA. 3-Oxopimeloyl-CoA + CoA <=> Glutaryl-CoA + Acetyl-CoA (R05586, EC 2.3.1.16). Catalysed by acetyl-CoA acyltransferase: SBI_01735, SBI_07561, SBI_09838, SBI_03090, SBI_05536, SBI_08650.
* Xanthine <=> Urate. Xanthine + NAD+ + H2O <=> Urate + NADH + H+ (R02103, EC 1.17.1.4). Catalysed by xanthine dehydrogenase YagR molybdenum-binding subunit: SBI_08951; xanthine dehydrogenase YagS FAD-binding subunit: SBI_08952; xanthine dehydrogenase YagT iron-sulfur-binding subunit: SBI_08953.
* Urate <=> 5-Hydroxyisourate. Urate + Oxygen + H2O <=> 5-Hydroxyisourate + Hydrogen peroxide (R02106, EC 1.7.3.3). Catalysed by urate oxidase: SBI_02950.
* 5-Hydroxyisourate <=> 5-Hydroxy-2-oxo-4-ureido-2,5-dihydro-1H-imidazole-5-carboxylate. 5-Hydroxyisourate + H2O <=> 5-Hydroxy-2-oxo-4-ureido-2,5-dihydro-1H-imidazole-5-carboxylate (R06601, EC 3.5.2.17). Catalysed by 5-hydroxyisourate hydrolase: SBI_02951.
* 5-Hydroxy-2-oxo-4-ureido-2,5-dihydro-1H-imidazole-5-carboxylate <=> (S)-Allantoin. 5-Hydroxy-2-oxo-4-ureido-2,5-dihydro-1H-imidazole-5-carboxylate <=> (S)-Allantoin + CO2 (R06604, EC 4.1.1.97). Catalysed by 2-oxo-4-hydroxy-4-carboxy-5-ureidoimidazoline decarboxylase: SBI_02952, SBI_04707.
* (S)-Allantoin <=> Allantoate. (S)-Allantoin + H2O <=> Allantoate (R02425, EC 3.5.2.5). Catalysed by allantoinase: SBI_01971, SBI_02937.
* Allantoate <=> (S)-Ureidoglycolate + Urea. Allantoate + H2O <=> (S)-Ureidoglycolate + Urea (R02422, EC 3.5.3.4). Catalysed by allantoicase: SBI_02936.
* Urea <=> HCO3- + Ammonia. Urea + 2 H2O <=> HCO3- + 2 Ammonia (R13420, EC 3.5.1.5). Catalysed by urease subunit alpha: ureC (SBI_08876); urease subunit beta: ureB (SBI_08875); urease subunit gamma: ureA (SBI_08874).
* Ammonia <=> L-Glutamine. ATP + L-Glutamate + Ammonia <=> ADP + Orthophosphate + L-Glutamine (R00253, EC 6.3.1.2). Catalysed by glutamine synthetase: glnA1 (SBI_01419), glnA2 (SBI_02102), glnA3 (SBI_02556), glnA4 (SBI_07706), glnA5 (SBI_07773).
* 1,3,7-Trimethyluric acid <=> 3,6,8-Trimethylallantoin. 1,3,7-Trimethyluric acid + Oxygen + 2 H2O <=> 3,6,8-Trimethylallantoin + CO2 + Hydrogen peroxide (R07981, EC 1.7.3.3). Catalysed by urate oxidase: SBI_02950.
* Acrylic acid <=> Propenoyl-CoA. Acetyl-CoA + Acrylic acid <=> Acetate + Propenoyl-CoA (R05509, EC 2.8.3.12). Catalysed by glutaconate CoA-transferase, subunit A: SBI_07273; glutaconate CoA-transferase, subunit B: SBI_07272.
* Acrylic acid <=> Acrylamide. Acrylic acid + Ammonia <=> Acrylamide + H2O (R05551, EC 3.5.1.4). Catalysed by amidase: SBI_00715, SBI_02248, SBI_04247, SBI_04686, SBI_04824.
* O-Succinyl-L-homoserine + Hydrogen sulfide <=> L-Homocysteine + Succinate (R01288, EC 2.5.1.48). Catalysed by cystathionine gamma-synthase: SBI_04277.
* Anthranilate <=> Anthraniloyl-CoA. ATP + Anthranilate + CoA <=> AMP + Diphosphate + Anthraniloyl-CoA (R00982, EC 6.2.1.32). Catalysed by 2-aminobenzoate-CoA ligase: SBI_03204.
* Anthraniloyl-CoA <=> 2-Amino-5-oxocyclohex-1-enecarbonyl-CoA. Anthraniloyl-CoA + Oxygen + 2 NADH + 2 H+ <=> 2-Amino-5-oxocyclohex-1-enecarbonyl-CoA + H2O + 2 NAD+ (R03998, EC 1.14.13.40). Catalysed by anthraniloyl-CoA monooxygenase: SBI_03207.
* Anthraniloyl-CoA <=> 2-Amino-5-oxocyclohex-1-enecarbonyl-CoA. Anthraniloyl-CoA + Oxygen + 2 NADPH + 2 H+ <=> 2-Amino-5-oxocyclohex-1-enecarbonyl-CoA + H2O + 2 NADP+ (R03999, EC 1.14.13.40). Catalysed by anthraniloyl-CoA monooxygenase: SBI_03207.
* Thiosulfate <=> Sulfite. Thiosulfate + Cyanide ion <=> Sulfite + Thiocyanate (R01931, EC 2.8.1.1). Catalysed by thiosulfate/3-mercaptopyruvate sulfurtransferase: sseB (SBI_03275), cysA (SBI_05058).
* Parapyruvate <=> Pyruvate. Parapyruvate <=> 2 Pyruvate (R00008, EC 4.1.3.17). Catalysed by 4-hydroxy-4-methyl-2-oxoglutarate aldolase: SBI_00394, SBI_05192, SBI_07574.
* D-Glucose 1-phosphate <=> UDP-glucose. UTP + D-Glucose 1-phosphate <=> Diphosphate + UDP-glucose (R00289, EC 2.7.7.9). Catalysed by UTP--glucose-1-phosphate uridylyltransferase: SBI_02681, gtaB (SBI_06486).
* UDP-glucose <=> UDP-glucuronate. UDP-glucose + H2O + 2 NAD+ <=> UDP-glucuronate + 2 NADH + 2 H+ (R00286, EC 1.1.1.22). Catalysed by UDPglucose 6-dehydrogenase: SBI_04511.
* 4-Carboxy-4-hydroxy-2-oxoadipate <=> Pyruvate + Oxaloacetate. 4-Carboxy-4-hydroxy-2-oxoadipate <=> Oxaloacetate + Pyruvate (R00350, EC 4.1.3.17). Catalysed by 4-hydroxy-4-methyl-2-oxoglutarate aldolase: SBI_00394, SBI_05192, SBI_07574.
* O-Phospho-L-serine <=> L-Serine. O-Phospho-L-serine + H2O <=> L-Serine + Orthophosphate (R00582, EC 3.1.3.3). Catalysed by phosphoserine phosphatase: SBI_05339, SBI_08189.
* Ethanol <=> Acetaldehyde. Ethanol + NADP+ <=> Acetaldehyde + NADPH + H+ (R00746, EC 1.1.1.2). Catalysed by alcohol dehydrogenase (NADP+): SBI_01348, SBI_06667, SBI_08604, SBI_09345.
* Ethanol <=> Acetaldehyde. Ethanol + NAD+ <=> Acetaldehyde + NADH + H+ (R00754, EC 1.1.1.1). Catalysed by S-(hydroxymethyl)glutathione dehydrogenase / alcohol dehydrogenase: SBI_07618; alcohol dehydrogenase, propanol-preferring: SBI_07046, SBI_09850.
* D-Fructose 1-phosphate <=> Glycerone phosphate. D-Fructose 1-phosphate <=> Glycerone phosphate + D-Glyceraldehyde (R02568, EC 4.1.2.13). Catalysed by fructose-bisphosphate aldolase, class II: SBI_00963, fbaA.
* alpha-D-Glucose <=> beta-D-Glucose (R01602, EC 5.1.3.3). Catalysed by aldose 1-epimerase: SBI_05673, SBI_07430.
* D-Glucono-1,5-lactone <=> D-Gluconic acid. D-Glucono-1,5-lactone + H2O <=> D-Gluconic acid (R01519, EC 3.1.1.17). Catalysed by gluconolactonase: SBI_08977.
* beta-D-Glucose <=> beta-D-Glucose 6-phosphate. ATP + beta-D-Glucose <=> ADP + beta-D-Glucose 6-phosphate (R01600, EC 2.7.1.2). Catalysed by glucokinase: SBI_02021, SBI_02907, SBI_04955, SBI_07836, SBI_09537.
* beta-D-Glucose <=> beta-D-Glucose 6-phosphate. Polyphosphate + beta-D-Glucose <=> Polyphosphate + beta-D-Glucose 6-phosphate (R02187, EC 2.7.1.63). Catalysed by polyphosphate glucokinase: ppgK (SBI_04157).
* alpha-D-Glucose <=> alpha-D-Glucose 6-phosphate. ATP + alpha-D-Glucose <=> ADP + alpha-D-Glucose 6-phosphate (R01786, EC 2.7.1.2). Catalysed by glucokinase: SBI_02021, SBI_02907, SBI_04955, SBI_07836, SBI_09537.
* alpha-D-Glucose <=> alpha-D-Glucose 6-phosphate. Polyphosphate + alpha-D-Glucose <=> Polyphosphate + alpha-D-Glucose 6-phosphate (R02189, EC 2.7.1.63). Catalysed by polyphosphate glucokinase: ppgK.
* Butanal <=> Butanoyl-CoA. Butanal + CoA + NAD+ <=> Butanoyl-CoA + NADH + H+ (R01172, EC 1.2.1.10). Catalysed by acetaldehyde dehydrogenase: SBI_01534, SBI_09085.
* Butanoyl-CoA <=> Crotonoyl-CoA. Butanoyl-CoA + NADP+ <=> Crotonoyl-CoA + NADPH + H+ (R09738, EC 1.3.1.86). Catalysed by crotonyl-CoA reductase: SBI_01394, SBI_02836.
* myo-Inositol <=> 2,4,6/3,5-Pentahydroxycyclohexanone. myo-Inositol + NAD+ <=> 2,4,6/3,5-Pentahydroxycyclohexanone + NADH + H+ (R01183, EC 1.1.1.18). Catalysed by myo-inositol 2-dehydrogenase / D-chiro-inositol 1-dehydrogenase: SBI_00800, SBI_00803, SBI_07015, SBI_09209.
* 2,4,6/3,5-Pentahydroxycyclohexanone <=> 3D-3,5/4-Trihydroxycyclohexane-1,2-dione. 2,4,6/3,5-Pentahydroxycyclohexanone <=> 3D-3,5/4-Trihydroxycyclohexane-1,2-dione + H2O (R02782, EC 4.2.1.44). Catalysed by inosose dehydratase: SBI_00798, SBI_07016, SBI_09711.
* 3D-3,5/4-Trihydroxycyclohexane-1,2-dione <=> 5-Deoxy-D-glucuronate. 3D-3,5/4-Trihydroxycyclohexane-1,2-dione + H2O <=> 5-Deoxy-D-glucuronate (R08603, EC 3.7.1.22). Catalysed by 3D-(3,5/4)-trihydroxycyclohexane-1,2-dione acylhydrolase (decyclizing): SBI_00796, SBI_07023.
* 5-Deoxy-D-glucuronate <=> 2-Deoxy-5-keto-D-gluconic acid (R08503, EC 5.3.1.30). Catalysed by 5-deoxy-glucuronate isomerase: SBI_07022.
* 2-Deoxy-5-keto-D-gluconic acid <=> 2-Deoxy-5-keto-D-gluconic acid 6-phosphate. 2-Deoxy-5-keto-D-gluconic acid + ATP <=> 2-Deoxy-5-keto-D-gluconic acid 6-phosphate + ADP (R05661, EC 2.7.1.92). Catalysed by 5-dehydro-2-deoxygluconokinase: SBI_00794, SBI_07020.
* Benzoyl phosphate <=> Benzoate. Benzoyl phosphate + H2O <=> Benzoate + Orthophosphate (R01421, EC 3.6.1.7). Catalysed by acylphosphatase: acyP (SBI_03486).
